AGORA2 Helicobacter pylori 908: Purine catabolism
Organism: Helicobacter pylori 908
12 reactions and 12 genes.
Reactions are grouped by the subsystem they have in other AGORA2 strains.

1. 5-Hydroxyisourate amidohydrolase (5HISAH)
   5-Hydroxyisourate + H2O <=> 5-Hydroxy-2-oxo-4-ureido-2,5-dihydro-1H-imidazole-5-carboxylate + H+  (cytoplasm)
   Genes: WP_000924867.1 or HP908_RS01340 or WP_000406719.1 or HP908_RS02760

2. Adenosine Deaminase (ADA), EC 3.5.4.4
   Adenosine + H2O + H+ => Inosine + Ammonium  (cytoplasm)
   Genes: WP_000087152.1
   Rhea 24411; KEGG R01560; MetaNetX MNXR95432

3. Purine-Nucleoside Phosphorylase (Inosine) (PUNP5), EC 2.4.2.1, 2.4.2.15
   Inosine + phosphate <=> Hypoxanthine + alpha-D-Ribose 1-phosphate  (cytoplasm)
   Genes: HP908_RS05530 or WP_000187746.1 or WP_000725453.1 or WP_000405961.1
   Rhea 27649; KEGG R01863; MetaNetX MNXR103347

4. Purine-Nucleoside Phosphorylase (Deoxyinosine) (PUNP6), EC 2.4.2.1, 2.4.2.4
   Deoxyinosine + phosphate <=> 2-Deoxy-D-ribose 1-phosphate + Hypoxanthine  (cytoplasm)
   Genes: HP908_RS05530 or WP_000187746.1 or WP_000725453.1
   Rhea 27753; KEGG R02748; MetaNetX MNXR103348

5. Purine-Nucleoside Phosphorylase (Deoxyadenosine) (PUNP2), EC 2.4.2.1
   2-deoxyadenosine + phosphate <=> 2-Deoxy-D-ribose 1-phosphate + Adenine  (cytoplasm)
   Genes: HP908_RS05530 or WP_000187746.1 or WP_000725453.1
   Rhea 27745; KEGG R02557; MetaNetX MNXR103344

6. Purine-Nucleoside Phosphorylase (Deoxyguanosine) (PUNP4), EC 2.4.2.1, 2.4.2.4
   Deoxyguanosine + phosphate <=> 2-Deoxy-D-ribose 1-phosphate + Guanine  (cytoplasm)
   Genes: HP908_RS05530 or WP_000725453.1 or WP_000187746.1
   Rhea 27741; KEGG R01969; MetaNetX MNXR103346

7. Guanine Deaminase (GUAD), EC 3.5.4.3
   Guanine + H2O + H+ => Ammonium + Xanthine  (cytoplasm)
   Genes: WP_000087152.1
   Rhea 14668; KEGG R01676; MetaNetX MNXR100464

8. Xanthine phosphoribosyltransferase, reversible (XPPTr), EC 2.4.2.22, 2.4.2.8
   Diphosphate + Xanthosine 5-phosphate <=> 5-Phospho-alpha-D-ribose 1-diphosphate + Xanthine  (cytoplasm)
   Genes: HP908_RS03475
   MetaNetX MNXR70076

9. Purine-Nucleoside Phosphorylase (Guanosine) (PUNP3), EC 2.4.2.1, 2.4.2.15
   Guanosine + phosphate <=> Guanine + alpha-D-Ribose 1-phosphate  (cytoplasm)
   Genes: HP908_RS05530 or WP_000725453.1 or WP_000187746.1 or WP_000405961.1
   Rhea 13236; KEGG R02147; MetaNetX MNXR103345

10. Purine nucleoside:orthophosphate ribosyltransferase (PNSDOPRT)
   Nebularine + phosphate <=> Purine + alpha-D-Ribose 1-phosphate  (cytoplasm)
   Genes: WP_000187746.1 or WP_000725453.1

11. 5-Ureido-4-imidazole carboxylate hydrolase (UICH)
   5-Ureido-4-imidazole carboxylate + H2O + 2 H+ <=> 4-Amino-5-imidazolecarboxylic acid + CO2 + Ammonium  (cytoplasm)
   Genes: HP908_RS00250 or WP_000827180.1

12. Ureidoglycine aminohydrolase (URDGLYAH), EC 3.5.3.26
   H2O + Ureidoglycine <=> Ammonium + (-)-Ureidoglycolate  (cytoplasm)
   Genes: HP908_RS00250 or WP_000827180.1
   MetaNetX MNXR84385